GCA_000024945.1 (dienerlab/2026_strain_course): 2,4,6-trichlorophenol degradation
Organism: an organism or community that the file does not name
3 reactions and 1 gene.

1. 3-oxoadipate:NAD+ oxidoreductase (rxn02141_c0), EC 1.3.1.32
   H+ + NADH + Maleylacetate => NAD + 3-Oxoadipate  (cytosol)
   Genes: CP001820_1_1384
   KEGG R02988; MetaNetX MNXR107871

2. 3-oxoadipate:NADP+ oxidoreductase (rxn02142_c0), EC 1.3.1.32
   H+ + NADPH + Maleylacetate => NADP + 3-Oxoadipate  (cytosol)
   Genes: CP001820_1_1384
   KEGG R02989; MetaNetX MNXR107872

3. maleylacetate reductase (rxn16086_c0), EC 1.3.1.32
   H+ + NADH + 5-Methylmaleylacetate => NAD + 2-Methyl-3-oxoadipate  (cytosol)
   Genes: CP001820_1_1384